Lactobacillus acidophilus La-14 (Tjmoutinho/Lactobacillus): Carbon fixation in photosynthetic organisms
Organism: Lactobacillus acidophilus
3 reactions and 4 genes.
The model file names no subsystems; reactions are grouped by the subsystem or pathway that their identifiers have in BiGG, VMH, KEGG or MetaCyc, so a group may be only a fragment of its pathway.

- Sedoheptulose 1,7-bisphosphate <=> Glycerone-phosphate + D-Erythrose4-phosphate in the cytosol. Sedoheptulose 1,7-bisphosphate D-glyceraldehyde-3-phosphate-lyase (EC 4.1.2.-, 4.1.2.13), encoded by 1314884_._3_._peg_._1532.
- D-fructose-6-phosphate + Glyceraldehyde3-phosphate <=> D-Xylulose5-phosphate + D-Erythrose4-phosphate in the cytosol. D-Fructose 6-phosphate:D-glyceraldehyde-3-phosphate glycolaldehyde transferase (EC 2.2.1.1), encoded by 1314884_._3_._peg_._1428 or 1314884_._3_._peg_._1427.
- Phosphate + D-fructose-6-phosphate => H2O + Acetylphosphate + D-Erythrose4-phosphate in the cytosol. D-fructose-6-phosphate D-erythrose-4-phosphate-lyase (adding phosphate; acetyl-phosphate-forming) (EC 4.1.2.22), encoded by 1314884_._3_._peg_._578.